Pathway: Vitamin B6 metabolism - Sphingobium sp. JS3065
KEGG pathway spjs00750
Organism: Sphingobium sp. JS3065 (Prokaryotes > Bacteria > Alphaproteobacteria > Sphingobium)
Derived from the reference map by orthology, which does not show that the pathway is active here.
Only part of this genome's gene assignments is listed here.
Class: Metabolism > Metabolism of cofactors and vitamins

## Reactions
- O-Phospho-4-hydroxy-L-threonine => 2-Amino-3-oxo-4-phosphonooxybutyrate. O-Phospho-4-hydroxy-L-threonine + NAD+ <=> 2-Amino-3-oxo-4-phosphonooxybutyrate + NADH + H+ (R05681, EC 1.1.1.262). Catalysed by 4-hydroxythreonine-4-phosphate dehydrogenase: pdxA (NUH86_11270).
- 2-Amino-3-oxo-4-phosphonooxybutyrate => 3-Amino-2-oxopropyl phosphate. 2-Amino-3-oxo-4-phosphonooxybutyrate <=> 3-Amino-2-oxopropyl phosphate + CO2 (R07406, EC 1.1.1.262). Catalysed by 4-hydroxythreonine-4-phosphate dehydrogenase: pdxA.
- Pyridoxine phosphate => Pyridoxal phosphate. Pyridoxine phosphate + Oxygen <=> Hydrogen peroxide + Pyridoxal phosphate (R00278, EC 1.4.3.5). Catalysed by pyridoxamine 5'-phosphate oxidase: pdxH (NUH86_13040).
- O-Phospho-4-hydroxy-L-threonine => 4-Hydroxy-L-threonine. O-Phospho-4-hydroxy-L-threonine + H2O <=> 4-Hydroxy-L-threonine + Orthophosphate (R05086, EC 4.2.3.1). Catalysed by threonine synthase: thrC (NUH86_15210).
- Pyridoxine <=> Pyridoxal. Pyridoxine + Oxygen <=> Pyridoxal + Hydrogen peroxide (R01711, EC 1.4.3.5). Catalysed by pyridoxamine 5'-phosphate oxidase: pdxH.
- Pyridoxamine phosphate => Pyridoxal phosphate. Pyridoxamine phosphate + H2O + Oxygen <=> Pyridoxal phosphate + Ammonia + Hydrogen peroxide (R00277, EC 1.4.3.5). Catalysed by pyridoxamine 5'-phosphate oxidase: pdxH.
- Pyridoxamine <=> Pyridoxal. Pyridoxamine + H2O + Oxygen <=> Pyridoxal + Ammonia + Hydrogen peroxide (R01710, EC 1.4.3.5). Catalysed by pyridoxamine 5'-phosphate oxidase: pdxH.
